One subsystem of 34062.31 (emmamglass/PATHGENN), a genome-scale metabolic model of Faucicola osloensis: 13 reactions and 11 genes.
The model file names no subsystems; reactions are grouped by the subsystem or pathway that their identifiers have in BiGG, VMH, KEGG or MetaCyc, so a group may be only a fragment of its pathway.
Identifiers like mos:AXE82_08955 are KEGG genes, often of other species, which seem to stand in for this genome's matching genes.

1. (R)-Pantoate:NADP+ 2-oxidoreductase, EC 1.1.1.169
   Pantoate + NADP <-> 2-Dehydropantoate + NADPH + H+  (cytosol)
   Genes: mos:AXE82_08955

2. Acetolactate Synthase, EC 2.2.1.6
   2 Pyruvate + H+ -> CO2 + ALCTT  (cytosol)
   Genes: mos:AXE82_00740 or mos:AXE82_00745

3. 2,3-Dihydroxy-3-Methylbutanoate:Nadp+ Oxidoreductase (Isomerizing), EC 1.1.1.86
   ALCTT + NADPH + H+ <-> 2,3-Dihydroxy-isovalerate + NADP  (cytosol)
   Genes: mos:AXE82_00750

4. 2,3-Dihydroxy-3-methylbutanoate hydro-lyase, EC 4.2.1.9
   2,3-Dihydroxy-isovalerate -> H2O + 3-Methyl-2-oxobutanoate  (cytosol)
   Genes: mos:AXE82_02560

5. CoA:apo-[acyl-carrier-protein] pantetheinephosphotransferase, EC 2.7.8.-, 2.7.8.7
   apo-ACP + CoA <-> Adenosine 3-5-bisphosphate + ACP  (cytosol)
   Genes: mos:AXE82_00250

6. ATP:pantothenate 4'-phosphotransferase, EC 2.7.1.33, 2.7.1.34
   Pantetheine + ATP <-> Phosphopantetheine + ADP + H+  (cytosol)
   Genes: mos:AXE82_04180

7. Pantetheine-Phosphate Adenylyltransferase, EC 2.7.7.3
   Phosphopantetheine + ATP -> Dephospho-CoA + PPi  (cytosol)
   Genes: mgos:DIU38_013430 or mos:AXE82_09845

8. Dephospho-Coa Kinase, EC 2.7.1.24
   ATP + Dephospho-CoA -> ADP + CoA + H+  (cytosol)
   Genes: apag:EIA51_08545

9. ATP:pantothenate 4'-phosphotransferase, EC 2.7.1.33
   N-Pantothenoylcysteine + ATP <-> ADP + H+ + (R)-4'-Phosphopantothenoyl-L-cysteine  (cytosol)
   Genes: mos:AXE82_04180

10. N-[(R)-4'-Phosphopantothenoyl]-L-cysteine carboxy-lyase, EC 4.1.1.36
   (R)-4'-Phosphopantothenoyl-L-cysteine + H+ -> CO2 + Phosphopantetheine  (cytosol)
   Genes: mos:AXE82_04245

11. ATP:pantothenate 4-phosphotransferase
   PAN [extracellular] + H2O [cytosol] + ATP [cytosol] -> ADP [cytosol] + Phosphate [cytosol] + H+ [cytosol] + PAN [cytosol]

12. ATP:pantothenate 4'-phosphotransferase, EC 2.7.1.33
   PAN + ATP <-> ADP + H+ + 4-phosphopantothenate  (cytosol)
   Genes: mos:AXE82_04180

13. (R)-4'-Phosphopantothenate:L-Cysteine Ligase, EC 6.3.2.5
   4-phosphopantothenate + CTP + L-Cysteine -> PPi + CMP + 2 H+ + (R)-4'-Phosphopantothenoyl-L-cysteine  (cytosol)
   Genes: mos:AXE82_04245

Genes: mgos:DIU38_013430, mos:AXE82_09845, mos:AXE82_00750, mos:AXE82_04245, mos:AXE82_08955, apag:EIA51_08545, mos:AXE82_00740, mos:AXE82_00745, mos:AXE82_00250, mos:AXE82_02560, mos:AXE82_04180

Subsystem: Pantothenate and CoA biosynthesis